Glycerophospholipid metabolism in Zygosaccharomyces rouxii (strain ATCC 2623 / CBS 732 / NBRC 1130 / NCYC 568 / NRRL Y-229)
Subsystem of Path2Models BMID000000140682, a genome-scale metabolic model of Zygosaccharomyces rouxii (strain ATCC 2623 / CBS 732 / NBRC 1130 / NCYC 568 / NRRL Y-229). It holds 42 reactions and 29 genes.
The model assigns no subsystems; reactions are grouped by the KEGG pathway of their KEGG reaction, so a group may be only a fragment of its pathway. Arrows are two-way because the pipeline did not curate directions.

- H(+) + CMP + 3-sn-phosphatidyl-L-serine ⇌ a CDP-diacylglycerol + L-serine in the intracellular. CDP-diacylglycerol:L-serine 3-phosphatidyltransferase (EC 2.7.8.8), encoded by ZYRO0C05962g.
- H(+) + CMP + a 1-phosphatidyl-1D-myo-inositol ⇌ myo-inositol + a CDP-diacylglycerol in the intracellular. CDP-diacylglycerol:myo-inositol 3-phosphatidyltransferase (EC 2.7.8.11), encoded by ZYRO0C12540g.
- H(+) + diphosphate(3-) + a CDP-diacylglycerol ⇌ H(+) + a 1,2-diacylglycerol-3-phosphate + CTP(3-) in the intracellular. CTP:phosphatidate cytidyltransferase (EC 2.7.7.41), encoded by ZYRO0A03872g.
- 1,2-diacyl-sn-glycerol + phosphate ⇌ a 1,2-diacylglycerol-3-phosphate + H2O in the intracellular. 1,2-diacyl-sn-glycerol 3-phosphate phosphohydrolase (EC 3.1.3.4, 3.1.3.81), encoded by ZYRO0A07370g or ZYRO0F12540g.
- a 1,2-diacylglycerol-3-phosphate + CoA ⇌ 1-acyl-sn-glycerol 3-phosphate + acyl-CoA in the intracellular. acyl-CoA:1-acyl-sn-glycerol-3-phosphate 2-O-acyltransferase (EC 2.3.1.51), encoded by ZYRO0B07326g or ZYRO0D14212g or ZYRO0G14520g.
- CoA + 1-acyl-sn-glycerol 3-phosphate ⇌ acyl-CoA + sn-glycerol 3-phosphate(2-) in the intracellular. acyl-CoA:sn-glycerol-3-phosphate 1-O-acyltransferase (EC 2.3.1.15), encoded by ZYRO0B15708g or ZYRO0G09834g.
- CoA + 1-acylglycerone 3-phosphate ⇌ acyl-CoA + glycerone phosphate in the intracellular. Acyl-CoA:glycerone-phosphate O-acyltransferase (EC 2.3.1.42), encoded by ZYRO0B15708g or ZYRO0G09834g.
- a 1,2-diacyl-sn-glycero-3-phosphocholine + CoA ⇌ acyl-CoA + 1-acylglycerophosphocholine in the intracellular. Acyl-CoA:1-acyl-sn-glycero-3-phosphocholine O-acyltransferase (EC 2.3.1.23, 2.3.1.51), encoded by ZYRO0D14212g.
- H(+) + fatty acid anion + 1-acylglycerophosphocholine ⇌ H(+) + a 1,2-diacyl-sn-glycero-3-phosphocholine + H2O in the intracellular. Phosphatidylcholine 2-acylhydrolase (EC 3.1.1.4), encoded by ZYRO0G14520g.
- H(+) + a 1,2-diacyl-sn-glycero-3-phosphocholine + CMP ⇌ CDP-choline(1-) + 1,2-diacyl-sn-glycerol in the intracellular. CDP-choline:1,2-diacyl-sn-glycerol cholinephosphotransferase (EC 2.7.8.2), encoded by ZYRO0G06226g.
- H(+) + a 1,2-diacylglycerol-3-phosphate + CDP ⇌ 1,2-diacyl-sn-glycerol + CTP(3-) in the intracellular. CTP:1,2-diacyl-sn-glycerol 3-phosphotransferase (EC 2.7.1.174), encoded by ZYRO0F12540g or ZYRO0A07370g.
- H(+) + a 1,2-diacylglycerol-3-phosphate + ADP ⇌ ATP + 1,2-diacyl-sn-glycerol in the intracellular. ATP:1,2-diacylglycerol 3-phosphotransferase (EC 2.7.1.107), encoded by ZYRO0A07370g or ZYRO0F12540g.
- H(+) + choline phosphate + CTP(3-) ⇌ H(+) + diphosphate(3-) + CDP-choline(1-) in the intracellular. CTP:choline-phosphate cytidylyltransferase (EC 2.7.7.15), encoded by ZYRO0G11616g.
- H(+) + diphosphate(3-) + CDP-ethanolamine(1-) ⇌ H(+) + phosphoethanolamine + CTP(3-) in the intracellular. CTP:ethanolamine-phosphate cytidylyltransferase (EC 2.7.7.14), encoded by ZYRO0G11088g.
- H(+) + a 1,2-diacylglycerol-3-phosphate + choline ⇌ a 1,2-diacyl-sn-glycero-3-phosphocholine + H2O in the intracellular. Phosphatidylcholine phosphatidohydrolase (EC 3.1.4.4), encoded by ZYRO0F13486g.
- H(+) + a 1,2-diacyl-sn-glycero-3-phosphocholine + S-adenosyl-L-homocysteine ⇌ S-adenosyl-L-methionine + phosphatidyl-N,N-dimethylethanolamine in the intracellular. S-Adenosyl-L-methionine:phosphatidyl-N-dimethylethanolamine N-methyltransferase (EC 2.1.1.16, 2.1.1.71), encoded by ZYRO0G02222g.
- H(+) + S-adenosyl-L-homocysteine + phosphatidyl-N,N-dimethylethanolamine ⇌ S-adenosyl-L-methionine + phosphatidyl-N-methylethanolamine in the intracellular. S-Adenosyl-L-methionine:phosphatidyl-N-methylethanolamine N-methyltransferase (EC 2.1.1.16, 2.1.1.71), encoded by ZYRO0G02222g.
- H(+) + S-adenosyl-L-homocysteine + phosphatidyl-N-methylethanolamine ⇌ S-adenosyl-L-methionine + sn-glycero-3-phosphoethanolamine zwitterion in the intracellular. S-Adenosyl-L-methionine:phosphatidylethanolamine N-methyltransferase (EC 2.1.1.17), encoded by ZYRO0G07260g.
- H2O + sn-glycero-3-phosphoethanolamine zwitterion ⇌ a 1,2-diacylglycerol-3-phosphate + ethanolamine in the intracellular. Phosphatidylethanolamine phosphatidohydrolase (EC 3.1.4.4), encoded by ZYRO0F13486g.
- H2O + sn-glycero-3-phosphoethanolamine zwitterion ⇌ H(+) + ethanolamine + sn-glycerol 3-phosphate(2-) in the intracellular. sn-Glycero-3-phosphoethanolamine glycerophosphohydrolase (EC 3.1.4.2, 3.1.4.46), encoded by ZYRO0C13310g.
- ethanolamine + 3-sn-phosphatidyl-L-serine ⇌ sn-glycero-3-phosphoethanolamine zwitterion + L-serine in the intracellular. L-1-phosphatidylethanolamine:L-serine phosphatidyltransferase (EC 2.7.8.29), encoded by ZYRO0F01760g or ZYRO0G04950g.
- H2O + sn-glycero-3-phosphoethanolamine zwitterion ⇌ H(+) + fatty acid anion + 1-acyl-sn-glycero-3-phosphoethanolamine in the intracellular. Phosphatidylethanolamine 2-acylhydrolase (EC 3.1.1.4), encoded by ZYRO0G14520g.
- H2O + 1-acyl-sn-glycero-3-phosphoethanolamine ⇌ H(+) + sn-glycero-3-phosphoethanolamine zwitterion + fatty acid anion in the intracellular. 1-Acyl-sn-glycero-3-phosphoethanolamine aldehydohydrolase (EC 3.1.1.5), encoded by ZYRO0B14080g or ZYRO0C07238g.
- H2O + 2-acyl-sn-glycero-3-phosphoethanolamine ⇌ sn-glycero-3-phosphoethanolamine zwitterion + fatty acid anion in the intracellular. L-2-Lysophosphatidylethanolamine aldehydohydrolase (EC 3.1.1.5), encoded by ZYRO0B14080g.
- H2O + 2-acylglycerophosphocholine ⇌ H(+) + L-alpha-glycerophosphocholine + fatty acid anion in the intracellular. R02744 (EC 3.1.1.5), encoded by ZYRO0B14080g.
- H2O + 1-acylglycerophosphocholine ⇌ L-alpha-glycerophosphocholine + fatty acid anion in the intracellular. 1-Acyl-sn-glycero-3-phosphocholine acylhydrolase (EC 3.1.1.4, 3.1.1.5), encoded by ZYRO0B14080g or ZYRO0C07238g.
- H2O + a cardiolipin ⇌ H(+) + a monolysocardiolipin + fatty acid anion in the intracellular. cardiolipin acylhydrolase (EC 3.1.1.-), encoded by ZYRO0C06270g.
- CoA + a cardiolipin ⇌ a monolysocardiolipin + acyl-CoA in the intracellular. R09037 (EC 2.3.1.-), encoded by ZYRO0B04312g.
- CoA + sn-glycero-3-phosphoethanolamine zwitterion ⇌ acyl-CoA + 1-acyl-sn-glycero-3-phosphoethanolamine in the intracellular. Acyl-CoA:1-acyl-sn-glycero-3-phosphoethanolamine O-acyltransferase (EC 2.3.1.23, 2.3.1.51), encoded by ZYRO0D14212g.
- CoA + a 1-phosphatidyl-1D-myo-inositol ⇌ acyl-CoA + 1-acylglycerophosphoinositol in the intracellular. acyl-CoA:1-acyl-sn-glycero-3-phosphoinositol O-acyltransferase (EC 2.3.1.-, 2.3.1.51), encoded by ZYRO0D14212g.
- CoA + sn-glycerol 3-phosphate(2-) ⇌ acyl-CoA + 1-acyl-sn-glycero-3-phosphoglycerol in the intracellular. acyl-CoA:1-acyl-sn-glycero-3-phosphoglycerol O-acyltransferase (EC 2.3.1.-, 2.3.1.51), encoded by ZYRO0D14212g.
- CoA + 3-sn-phosphatidyl-L-serine ⇌ 1-acyl-sn-glycero-3-phosphoserine + acyl-CoA in the intracellular. acyl-CoA:1-acyl-sn-glycero-3-phosphoserine O-acyltransferase (EC 2.3.1.-, 2.3.1.51), encoded by ZYRO0D14212g.
- H2O + L-alpha-glycerophosphocholine ⇌ H(+) + sn-glycerol 3-phosphate(2-) + choline in the intracellular. sn-Glycero-3-phosphocholine glycerophosphohydrolase (EC 3.1.4.2, 3.1.4.46), encoded by ZYRO0C13310g.
- H(+) + choline phosphate + ADP ⇌ ATP + choline in the intracellular. ATP:choline phosphotransferase (EC 2.7.1.32), encoded by ZYRO0F10472g.
- H2O + choline phosphate ⇌ phosphate + choline in the intracellular. Phosphocholine phosphohydrolase (EC 2.7.7.15, 3.1.3.75), encoded by ZYRO0F10472g.
- H(+) + NADH(2-) + glycerone phosphate ⇌ sn-glycerol 3-phosphate(2-) + NAD(+) in the intracellular. sn-Glycerol-3-phosphate:NAD+ 2-oxidoreductase (EC 1.1.1.261, 1.1.1.8, 1.1.1.94), encoded by ZYRO0A05390g.
- H(+) + sn-glycerol 3-phosphate(2-) + FAD ⇌ H(+) + FADH2 + glycerone phosphate in the intracellular. sn-Glycerol-3-phosphate:(acceptor) 2-oxidoreductase (EC 1.1.5.3, 1.1.99.5), encoded by ZYRO0B16522g.
- H(+) + CMP + 3-(3-sn-phosphatidyl)-sn-glycerol 1-phosphate ⇌ a CDP-diacylglycerol + sn-glycerol 3-phosphate(2-) in the intracellular. CDP-diacylglycerol:sn-glycerol-3-phosphate 3-phosphatidyltransferase (EC 2.7.8.5), encoded by ZYRO0E04488g.
- H(+) + CMP + a cardiolipin ⇌ a CDP-diacylglycerol + sn-glycerol 3-phosphate(2-) in the intracellular. CDP-diacylglycerol:phosphatidylglycerol 3-phosphatidyltransferase (EC 2.7.8.-, 2.7.8.5), encoded by ZYRO0F05962g.
- alditol + a cardiolipin ⇌ 2 sn-glycerol 3-phosphate(2-) in the intracellular. R07390 (EC 2.7.8.-), encoded by ZYRO0F05962g.
- H(+) + 3-sn-phosphatidyl-L-serine ⇌ CO(2) + sn-glycero-3-phosphoethanolamine zwitterion in the intracellular. Phsophatidyl-L-serine carboxy-lyase (EC 4.1.1.65), encoded by ZYRO0F01760g or ZYRO0G04950g.
- H(+) + 1-acylglycerone 3-phosphate + NADPH ⇌ 1-acyl-sn-glycerol 3-phosphate + NADP(+) in the intracellular. R02756 (EC 1.1.1.101), encoded by ZYRO0A01408g.

Genes: ZYRO0C05962g, ZYRO0A07370g, ZYRO0F12540g, ZYRO0B07326g, ZYRO0D14212g, ZYRO0G14520g, ZYRO0B15708g, ZYRO0G09834g, ZYRO0C12540g, ZYRO0G06226g, ZYRO0G11616g, ZYRO0F10472g, ZYRO0G11088g, ZYRO0F13486g, ZYRO0C13310g, ZYRO0A05390g, ZYRO0B16522g, ZYRO0B14080g, ZYRO0C07238g, ZYRO0A03872g, ZYRO0A01408g, ZYRO0F01760g, ZYRO0G04950g, ZYRO0G07260g, ZYRO0E04488g, ZYRO0F05962g, ZYRO0B04312g, ZYRO0C06270g, ZYRO0G02222g